One subsystem of bin_055 (David-Lee86/min-com-choc), a genome-scale metabolic model of an organism or community that the file does not name: 5 reactions.

reaction | equation | compartment | EC | gene rule | PMID
rxn07308 | spermidine + NAD+ -> (E)-(4-aminobutylidene)(3-aminopropyl)amine + NADH + H+ | cytosol | - | - | -
RXN-13415 | (E)-(4-aminobutylidene)(3-aminopropyl)amine + a [deoxyhypusine synthase]-L-lysine -> a [deoxyhypusine synthase]-N-(4-aminobutylidene)-lysine + propane-1,3-diamine | cytosol | - | - | -
RXN-13416 | a [deoxyhypusine synthase]-N-(4-aminobutylidene)-lysine + an [eIF5A-precursor]-lysine -> an [eIF5A-precursor]-N-(4-aminobutylidene)-lysine + a [deoxyhypusine synthase]-L-lysine + H+ | cytosol | - | - | -
RXN-13417 | an [eIF5A-precursor]-N-(4-aminobutylidene)-lysine + NADH + H+ -> an [eIF5A-precursor]-deoxyhypusine + NAD+ | cytosol | - | - | -
deoxyhypusine dioxygenase | an [eIF5A-precursor]-deoxyhypusine + dioxygen + a reduced two electron carrier -> an [eIF5A]-hypusine + H2O + an oxidized electron carrier | cytosol | - | - | -

Subsystem: hypusine biosynthesis